streptorubin B biosynthesis in an organism or community that the file does not name
Subsystem of GCA_000026225.1 (dienerlab/2026_strain_course), a genome-scale metabolic model of an organism or community that the file does not name. It holds 77 reactions and 11 genes.

1. Dodecanoyl-[acyl-carrier protein]:malonyl-CoA C-acyltransferase(decarboxylating, oxoacyl- and enoyl-reducing) (rxn05324_c0), EC 1.3.1.9
   H+ + NADH + (2E)-Dodecenoyl-[acp] → NAD + Dodecanoyl-ACP  (cytosol)
   Genes: CU928158_2_1190 or CU928158_2_1570 or CU928158_2_42

2. dodecanoyl-[acyl-carrier-protein]:malonyl-[acyl-carrier-protein] C-acyltransferase (decarboxylating) (rxn05345_c0), EC 2.3.1.179, 2.3.1.41
   H+ + Dodecanoyl-ACP + Malonyl-acyl-carrierprotein- → CO2 + 3-oxotetradecanoyl-acp + ACP  (cytosol)
   Genes: CU928158_2_1190 or CU928158_2_1733 or CU928158_2_1737 or CU928158_2_3296 or CU928158_2_42 or CU928158_2_777

3. (3R)-3-Hydroxytetradecanoyl-[acyl-carrier-protein]:NADP+ oxidoreductase (rxn05342_c0), EC 1.1.1.100
   NADP + HMA ⇌ H+ + NADPH + 3-oxotetradecanoyl-acp  (cytosol)
   Genes: CU928158_2_1190 or CU928158_2_1735 or CU928158_2_3295 or CU928158_2_42

4. acetyl-CoA:[acyl-carrier-protein] S-acetyltransferase (rxn05349_c0), EC 2.3.1.180
   Acetyl-CoA + ACP ⇌ CoA + Acetyl-ACP  (cytosol)
   Genes: CU928158_2_1190 or CU928158_2_1737 or CU928158_2_42

5. Acyl-[acyl-carrier-protein]:malonyl-[acyl-carrier-protein] C-acyltransferase (decarboxylating) (rxn05347_c0), EC 2.3.1.179, 2.3.1.41
   H+ + Malonyl-acyl-carrierprotein- + Acetyl-ACP → CO2 + Acetoacetyl-ACP + ACP  (cytosol)
   Genes: CU928158_2_1190 or CU928158_2_1733 or CU928158_2_1737 or CU928158_2_3296 or CU928158_2_42 or CU928158_2_777

6. (3R)-3-Hydroxybutanoyl-[acyl-carrier protein]:NADP+ oxidoreductase (rxn05339_c0), EC 1.1.1.100
   NADP + (R)-3-Hydroxybutanoyl-[acyl-carrier protein] ⇌ H+ + NADPH + Acetoacetyl-ACP  (cytosol)
   Genes: CU928158_2_1190 or CU928158_2_1735 or CU928158_2_3295 or CU928158_2_42

7. (3R)-3-Hydroxybutanoyl-[acyl-carrier-protein] hydro-lyase (rxn05329_c0), EC 4.2.1.59
   (R)-3-Hydroxybutanoyl-[acyl-carrier protein] → H2O + But-2-enoyl-[acyl-carrier protein]  (cytosol)
   Genes: CU928158_2_1016 or CU928158_2_195

8. Butyryl-[acyl-carrier protein]:malonyl-CoA C-acyltransferase(decarboxylating, oxoacyl- and enoyl-reducing) (rxn05322_c0), EC 1.3.1.9
   H+ + NADH + But-2-enoyl-[acyl-carrier protein] → NAD + Butyryl-ACP  (cytosol)
   Genes: CU928158_2_1190 or CU928158_2_1570 or CU928158_2_42

9. butyryl-[acyl-carrier protein]:malonyl-[acyl-carrier-protein] C-acyltransferase (decarboxylating) (rxn05346_c0), EC 2.3.1.179, 2.3.1.41
   H+ + Butyryl-ACP + Malonyl-acyl-carrierprotein- → CO2 + 3-Oxohexanoyl-[acp] + ACP  (cytosol)
   Genes: CU928158_2_1190 or CU928158_2_1733 or CU928158_2_1737 or CU928158_2_3296 or CU928158_2_42 or CU928158_2_777

10. (3R)-3-Hydroxyhexanoyl-[acyl-carrier-protein]:NADP+ oxidoreductase (rxn05337_c0), EC 1.1.1.100
   NADP + D-3-Hydroxyhexanoyl-[acp] ⇌ H+ + NADPH + 3-Oxohexanoyl-[acp]  (cytosol)
   Genes: CU928158_2_1190 or CU928158_2_1735 or CU928158_2_3295 or CU928158_2_42

11. 3-hydroxyacyl-[acyl-carrier-protein] dehydratase (n-C4:0) (rxn07981_c0), EC 4.2.1.59
   (R)-3-Hydroxyacyl-[acyl-carrier protein] ⇌ H2O + But-2-enoyl-[acyl-carrier protein]  (cytosol)
   Genes: CU928158_2_1016 or CU928158_2_195

12. (3R)-3-Hydroxybutanoyl-[acyl-carrier-protein] hydro-lyase (rxn05330_c0), EC 4.2.1.59
   D-3-Hydroxyhexanoyl-[acp] ⇌ H2O + (2E)-Hexenoyl-[acp]  (cytosol)
   Genes: CU928158_2_1016 or CU928158_2_1190 or CU928158_2_195 or CU928158_2_42

13. Hexanoyl-[acyl-carrier protein]:malonyl-CoA C-acyltransferase(decarboxylating, oxoacyl- and enoyl-reducing) (rxn05326_c0), EC 1.3.1.9
   H+ + NADH + (2E)-Hexenoyl-[acp] → NAD + Hexanoyl-ACP  (cytosol)
   Genes: CU928158_2_1190 or CU928158_2_1570 or CU928158_2_42

14. hexanoyl-[acyl-carrier protein]:malonyl-[acyl-carrier-protein] C-acyltransferase (decarboxylating) (rxn05350_c0), EC 2.3.1.179, 2.3.1.41
   H+ + Hexanoyl-ACP + Malonyl-acyl-carrierprotein- → CO2 + 3-oxooctanoyl-acp + ACP  (cytosol)
   Genes: CU928158_2_1190 or CU928158_2_1733 or CU928158_2_1737 or CU928158_2_3296 or CU928158_2_42 or CU928158_2_777

15. (3R)-3-Hydroxyoctanoyl-[acyl-carrier-protein]:NADP+ oxidoreductase (rxn05341_c0), EC 1.1.1.100
   NADP + (R)-3-Hydroxyoctanoyl-[acyl-carrier protein] ⇌ H+ + NADPH + 3-oxooctanoyl-acp  (cytosol)
   Genes: CU928158_2_1190 or CU928158_2_1735 or CU928158_2_3295 or CU928158_2_42

16. (3R)-3-Hydroxypalmitoyl-[acyl-carrier-protein] hydro-lyase (rxn05332_c0), EC 4.2.1.59
   R-3-hydroxypalmitoyl-acyl-carrierprotein- ⇌ H2O + (2E)-Hexadecenoyl-[acp]  (cytosol)
   Genes: CU928158_2_1016 or CU928158_2_1190 or CU928158_2_195 or CU928158_2_42

17. Hexadecanoyl-[acyl-carrier protein]:malonyl-CoA C-acyltransferase(decarboxylating, oxoacyl- and enoyl-reducing) (rxn05328_c0), EC 1.3.1.9
   H+ + NADH + (2E)-Hexadecenoyl-[acp] → NAD + hexadecanoyl-acp  (cytosol)
   Genes: CU928158_2_1190 or CU928158_2_1570 or CU928158_2_42

18. trans hexadecenoyl-[acp] reductase (rxn08392_c0), EC 1.3.1.9
   H+ + NADH + (2E)-Hexadecenoyl-[acp] → NAD + Palmitoyl-ACP  (cytosol)
   Genes: CU928158_2_1570

19. 3-oxoacyl-[acyl-carrier-protein] synthase (n-C18:0) (rxn08001_c0), EC 2.3.1.179, 2.3.1.41
   H+ + Malonyl-acyl-carrierprotein- + Palmitoyl-ACP → CO2 + ACP + 3-Oxooctadecanoyl-[acyl-carrier protein]  (cytosol)
   Genes: CU928158_2_1733 or CU928158_2_3296 or CU928158_2_777

20. 3-oxoacyl-[acyl-carrier-protein] reductase (n-C18:0) (rxn07992_c0), EC 1.1.1.100
   H+ + NADPH + 3-Oxooctadecanoyl-[acyl-carrier protein] ⇌ NADP + R-3-Hydroxyoctadecanoyl-acyl-carrierprotein-  (cytosol)
   Genes: CU928158_2_1735 or CU928158_2_3295

21. 3-hydroxyacyl-[acyl-carrier-protein] dehydratase (n-C18:0) (rxn07979_c0), EC 4.2.1.59
   R-3-Hydroxyoctadecanoyl-acyl-carrierprotein- → H2O + trans-octadec-2-enoyl-[acyl-carrier protein]  (cytosol)
   Genes: CU928158_2_1016 or CU928158_2_195

22. (3R)-3-Hydroxybutanoyl-[acyl-carrier-protein] hydro-lyase (rxn05334_c0), EC 4.2.1.59
   (R)-3-Hydroxyoctanoyl-[acyl-carrier protein] → H2O + (2E)-Octenoyl-[acp]  (cytosol)
   Genes: CU928158_2_1016 or CU928158_2_1190 or CU928158_2_195 or CU928158_2_42

23. Octanoyl-[acyl-carrier protein]:malonyl-CoA C-acyltransferase(decarboxylating, oxoacyl- and enoyl-reducing) (rxn05325_c0), EC 1.3.1.9
   H+ + NADH + (2E)-Octenoyl-[acp] → NAD + Octanoyl-ACP  (cytosol)
   Genes: CU928158_2_1190 or CU928158_2_1570 or CU928158_2_42

24. Octanoyl-[acyl-carrier protein]:malonyl-[acyl-carrier-protein] C-acyltransferase (decarboxylating) (rxn05343_c0), EC 2.3.1.179, 2.3.1.41
   H+ + Octanoyl-ACP + Malonyl-acyl-carrierprotein- → CO2 + 3-oxodecanoyl-acp + ACP  (cytosol)
   Genes: CU928158_2_1190 or CU928158_2_1733 or CU928158_2_1737 or CU928158_2_3296 or CU928158_2_42 or CU928158_2_777

25. (3R)-3-Hydroxydecanoyl-[acyl-carrier-protein]:NADP+ oxidoreductase (rxn05338_c0), EC 1.1.1.100
   H+ + NADPH + 3-oxodecanoyl-acp → NADP + (R)-3-Hydroxydecanoyl-[acyl-carrier protein]  (cytosol)
   Genes: CU928158_2_1190 or CU928158_2_1735 or CU928158_2_3295 or CU928158_2_42

26. (3R)-3-Hydroxybutanoyl-[acyl-carrier-protein] hydro-lyase (rxn05333_c0), EC 4.2.1.59
   (R)-3-Hydroxydecanoyl-[acyl-carrier protein] ⇌ H2O + (2E)-Decenoyl-[acp]  (cytosol)
   Genes: CU928158_2_1016 or CU928158_2_1190 or CU928158_2_195 or CU928158_2_42

27. Decanoyl-[acyl-carrier protein]:malonyl-CoA C-acyltransferase(decarboxylating, oxoacyl- and enoyl-reducing) (rxn05327_c0), EC 1.3.1.9
   H+ + NADH + (2E)-Decenoyl-[acp] → NAD + Decanoyl-ACP  (cytosol)
   Genes: CU928158_2_1190 or CU928158_2_1570 or CU928158_2_42

28. Decanoyl-[acyl-carrier protein]:malonyl-[acyl-carrier-protein] C-acyltransferase (decarboxylating) (rxn05348_c0), EC 2.3.1.179, 2.3.1.41
   H+ + Decanoyl-ACP + Malonyl-acyl-carrierprotein- → CO2 + 3-oxododecanoyl-acp + ACP  (cytosol)
   Genes: CU928158_2_1190 or CU928158_2_1733 or CU928158_2_1737 or CU928158_2_3296 or CU928158_2_42 or CU928158_2_777

29. (3R)-3-Hydroxydodecanoyl-[acyl-carrier-protein]:NADP+ oxidoreductase (rxn05340_c0), EC 1.1.1.100
   NADP + D-3-Hydroxydodecanoyl-[acp] ⇌ H+ + NADPH + 3-oxododecanoyl-acp  (cytosol)
   Genes: CU928158_2_1190 or CU928158_2_1735 or CU928158_2_3295 or CU928158_2_42

30. (3R)-3-Hydroxypalmitoyl-[acyl-carrier-protein] hydro-lyase (rxn05335_c0), EC 4.2.1.59
   HMA ⇌ H2O + (2E)-Tetradecenoyl-[acp]  (cytosol)
   Genes: CU928158_2_1016 or CU928158_2_1190 or CU928158_2_195 or CU928158_2_42

31. Tetradecanoyl-[acyl-carrier protein]:malonyl-CoA C-acyltransferase(decarboxylating, oxoacyl- and enoyl-reducing) (rxn05323_c0), EC 1.3.1.9
   H+ + NADH + (2E)-Tetradecenoyl-[acp] → NAD + Myristoyl-ACP  (cytosol)
   Genes: CU928158_2_1190 or CU928158_2_1570 or CU928158_2_42

32. Tetradecanoyl-[acyl-carrier protein]:malonyl-[acyl-carrier-protein] C-acyltransferase (decarboxylating) (rxn05344_c0), EC 2.3.1.179, 2.3.1.41
   H+ + Myristoyl-ACP + Malonyl-acyl-carrierprotein- → CO2 + 3-oxohexadecanoyl-acp + ACP  (cytosol)
   Genes: CU928158_2_1190 or CU928158_2_1733 or CU928158_2_1737 or CU928158_2_3296 or CU928158_2_42 or CU928158_2_777

33. (3R)-3-Hydroxypalmitoyl-[acyl-carrier-protein]:NADP+ oxidoreductase (rxn05336_c0), EC 1.1.1.100
   NADP + R-3-hydroxypalmitoyl-acyl-carrierprotein- ⇌ H+ + NADPH + 3-oxohexadecanoyl-acp  (cytosol)
   Genes: CU928158_2_1190 or CU928158_2_1735 or CU928158_2_3295 or CU928158_2_42

34. 4-methyl-3-oxo-hexanoyl-ACP:NADP+ oxidoreductase (rxn05360_c0), EC 1.1.1.100
   H+ + NADPH + 4-methyl-3-oxo-hexanoyl-ACP ⇌ NADP + 4-methyl-3-hydroxy-hexanoyl-ACP  (cytosol)
   Genes: CU928158_2_1735 or CU928158_2_3295

35. 6-methyl-3-oxo-octanoyl-ACP:NADP+ oxidoreductase (rxn05364_c0), EC 1.1.1.100
   H+ + NADPH + 6-methyl-3-oxo-octanoyl-ACP ⇌ NADP + 6-methyl-3-hydroxy-octanoyl-ACP  (cytosol)
   Genes: CU928158_2_1735 or CU928158_2_3295

36. 8-methyl-3-oxo-decanoyl-ACP:NADP+ oxidoreductase (rxn05368_c0), EC 1.1.1.100
   H+ + NADPH + 8-methyl-3-oxo-decanoyl-ACP ⇌ NADP + 8-methyl-3-hydroxy-decanoyl-ACP  (cytosol)
   Genes: CU928158_2_1735 or CU928158_2_3295

37. 10-methyl-3-oxo-dodecanoyl-ACP:NADP+ oxidoreductase (rxn05372_c0), EC 1.1.1.100
   H+ + NADPH + 10-methyl-3-oxo-dodecanoyl-ACP ⇌ NADP + 10-methyl-3-hydroxy-dodecanoyl-ACP  (cytosol)
   Genes: CU928158_2_1735 or CU928158_2_3295

38. 12-methyl-3-oxo-tetra-decanoyl-ACP:NADP+ oxidoreductase (rxn05376_c0), EC 1.1.1.100
   H+ + NADPH + 12-methyl-3-oxo-tetra-decanoyl-ACP ⇌ NADP + 12-methyl-3-hydroxy-tetra-decanoyl-ACP  (cytosol)
   Genes: CU928158_2_1735 or CU928158_2_3295

39. 14-methyl-3-oxo-hexa-decanoyl-ACP:NADP+ oxidoreductase (rxn05380_c0), EC 1.1.1.100
   H+ + NADPH + 14-methyl-3-oxo-hexa-decanoyl-ACP ⇌ NADP + 14-methyl-3-hydroxy-hexa-decanoyl-ACP  (cytosol)
   Genes: CU928158_2_1735 or CU928158_2_3295

40. 5-methyl-3-oxo-hexanoyl-ACP:NADP+ oxidoreductase (rxn05385_c0), EC 1.1.1.100
   H+ + NADPH + 5-methyl-3-oxo-hexanoyl-ACP ⇌ NADP + 5-methyl-3-hydroxy-hexanoyl-ACP  (cytosol)
   Genes: CU928158_2_1735 or CU928158_2_3295

41. 7-methyl-3-oxo-octanoyl-ACP:NADP+ oxidoreductase (rxn05389_c0), EC 1.1.1.100
   H+ + NADPH + 7-methyl-3-oxo-octanoyl-ACP ⇌ NADP + 7-methyl-3-hydroxy-octanoyl-ACP  (cytosol)
   Genes: CU928158_2_1735 or CU928158_2_3295

42. 9-methyl-3-oxo-decanoyl-ACP:NADP+ oxidoreductase (rxn05393_c0), EC 1.1.1.100
   H+ + NADPH + 9-methyl-3-oxo-decanoyl-ACP ⇌ NADP + 9-methyl-3-hydroxy-decanoyl-ACP  (cytosol)
   Genes: CU928158_2_1735 or CU928158_2_3295

43. 11-methyl-3-oxo-dodecanoyl-ACP:NADP+ oxidoreductase (rxn05397_c0), EC 1.1.1.100
   H+ + NADPH + 11-methyl-3-oxo-dodecanoyl-ACP ⇌ NADP + 11-methyl-3-hydroxy-dodecanoyl-ACP  (cytosol)
   Genes: CU928158_2_1735 or CU928158_2_3295

44. 13-methyl-3-oxo-tetra-decanoyl-ACP:NADP+ oxidoreductase (rxn05401_c0), EC 1.1.1.100
   H+ + NADPH + 13-methyl-3-oxo-tetra-decanoyl-ACP ⇌ NADP + 13-methyl-3-hydroxy-tetra-decanoyl-ACP  (cytosol)
   Genes: CU928158_2_1735 or CU928158_2_3295

45. 15-methyl-3-oxo-hexa-decanoyl-ACP:NADP+ oxidoreductase (rxn05405_c0), EC 1.1.1.100
   H+ + NADPH + 15-methyl-3-oxo-hexa-decanoyl-ACP ⇌ NADP + 15-methyl-3-hydroxy-hexa-decanoyl-ACP  (cytosol)
   Genes: CU928158_2_1735 or CU928158_2_3295

46. 4-methyl-3-oxo-pentanoyl-ACP:NADP+ oxidoreductase (rxn05410_c0), EC 1.1.1.100
   H+ + NADPH + 4-methyl-3-oxo-pentanoyl-ACP ⇌ NADP + 4-methyl-3-hydroxy-pentanoyl-ACP  (cytosol)
   Genes: CU928158_2_1735 or CU928158_2_3295

47. 6-methyl-3-oxo-heptanoyl-ACP:NADP+ oxidoreductase (rxn05414_c0), EC 1.1.1.100
   H+ + NADPH + 6-methyl-3-oxo-heptanoyl-ACP ⇌ NADP + 6-methyl-3-hydroxy-heptanoyl-ACP  (cytosol)
   Genes: CU928158_2_1735 or CU928158_2_3295

48. 8-methyl-3-oxo-nonanoyl-ACP:NADP+ oxidoreductase (rxn05418_c0), EC 1.1.1.100
   H+ + NADPH + 8-methyl-3-oxo-nonanoyl-ACP ⇌ NADP + 8-methyl-3-hydroxy-nonanoyl-ACP  (cytosol)
   Genes: CU928158_2_1735 or CU928158_2_3295

49. 10-methyl-3-oxo-undecanoyl-ACP:NADP+ oxidoreductase (rxn05422_c0), EC 1.1.1.100
   H+ + NADPH + 10-methyl-3-oxo-undecanoyl-ACP ⇌ NADP + 10-methyl-3-hydroxy-undecanoyl-ACP  (cytosol)
   Genes: CU928158_2_1735 or CU928158_2_3295

50. 12-methyl-3-oxo-tridecanoyl-ACP:NADP+ oxidoreductase (rxn05426_c0), EC 1.1.1.100
   H+ + NADPH + 12-methyl-3-oxo-tridecanoyl-ACP ⇌ NADP + 12-methyl-3-hydroxy-tridecanoyl-ACP  (cytosol)
   Genes: CU928158_2_1735 or CU928158_2_3295

51. 14-methyl-3-oxo-pentadecanoyl-ACP:NADP+ oxidoreductase (rxn05430_c0), EC 1.1.1.100
   H+ + NADPH + 14-methyl-3-oxo-pentadecanoyl-ACP ⇌ NADP + 14-methyl-3-hydroxy-pentadecanoyl-ACP  (cytosol)
   Genes: CU928158_2_1735 or CU928158_2_3295

52. 3-Hydroxyoctodecanoyl-ACP:NADP+ oxidoreductase (rxn05461_c0), EC 1.1.1.100
   H+ + NADPH + 3-Oxooctodecanoyl-ACP ⇌ NADP + 3-Hydroxyoctodecanoyl-ACP  (cytosol)
   Genes: CU928158_2_1735 or CU928158_2_3295

53. acyl-[acyl-carrier-protein]:NAD+ oxidoreductase (rxn05994_c0), EC 1.3.1.9
   H+ + NADH + trans-2,3-Dehydroacyl-[acyl-carrier protein] → NAD + Acyl-[acyl-carrier protein]  (cytosol)
   Genes: CU928158_2_1570

54. (3R)-3-Hydroxypalmitoyl-[acyl-carrier protein] hydro-lyase (rxn06698_c0), EC 4.2.1.59
   R-3-hydroxypalmitoyl-acyl-carrierprotein- ⇌ H2O + 2-Hexadecenoyl-[acyl-carrier protein]  (cytosol)
   Genes: CU928158_2_1016 or CU928158_2_195

55. rxn07579 (rxn07579_c0), EC 1.3.1.9
   H+ + NADH + (2E)-Octadecenoyl-[acp] → NAD + Stearoyl-[acyl-carrier protein]  (cytosol)
   Genes: CU928158_2_1570

56. 3-oxoacyl-[acyl-carrier-protein] synthase (n-C12:1) (rxn07997_c0), EC 2.3.1.179, 2.3.1.41
   H+ + Malonyl-acyl-carrierprotein- + cis-dec-3-enoyl-[acyl-carrier protein] → CO2 + ACP + 3-oxo-cis-dodec-5-enoyl-[acyl-carrier protein]  (cytosol)
   Genes: CU928158_2_1733 or CU928158_2_3296 or CU928158_2_777

57. 3-oxoacyl-[acyl-carrier-protein] reductase (n-C12:1) (rxn07987_c0), EC 1.1.1.100
   H+ + NADPH + 3-oxo-cis-dodec-5-enoyl-[acyl-carrier protein] ⇌ NADP + (R)-3-hydroxy-cis-dodec-5-enoyl-[acyl-carrier protein]  (cytosol)
   Genes: CU928158_2_1735 or CU928158_2_3295

58. 3-hydroxyacyl-[acyl-carrier-protein] dehydratase (n-C12:1) (rxn07976_c0), EC 4.2.1.59
   (R)-3-hydroxy-cis-dodec-5-enoyl-[acyl-carrier protein] → H2O + trans-3-cis-5-dodecenoyl-[acyl-carrier protein]  (cytosol)
   Genes: CU928158_2_1016 or CU928158_2_195

59. enoyl-[acyl-carrier-protein] reductase (NADH) (n-C12:1) (rxn08386_c0), EC 1.3.1.9
   H+ + NADH + trans-3-cis-5-dodecenoyl-[acyl-carrier protein] ⇌ NAD + cis-dodec-5-enoyl-[acyl-carrier protein]  (cytosol)
   Genes: CU928158_2_1570

60. 3-oxoacyl-[acyl-carrier-protein] synthase (n-C14:1) (rxn07998_c0), EC 2.3.1.179, 2.3.1.41
   H+ + Malonyl-acyl-carrierprotein- + cis-dodec-5-enoyl-[acyl-carrier protein] → CO2 + ACP + 3-oxo-cis-myristol-7-eoyl-[acyl-carrier protein]  (cytosol)
   Genes: CU928158_2_1733 or CU928158_2_3296 or CU928158_2_777

61. 3-oxoacyl-[acyl-carrier-protein] reductase (n-C14:1) (rxn07989_c0), EC 1.1.1.100
   H+ + NADPH + 3-oxo-cis-myristol-7-eoyl-[acyl-carrier protein] ⇌ NADP + (R)-3-hydroxy-cis-myristol-7-eoyl-[acyl-carrier protein]  (cytosol)
   Genes: CU928158_2_1735 or CU928158_2_3295

62. 3-hydroxyacyl-[acyl-carrier-protein] dehydratase (n-C14:1) (rxn07977_c0), EC 4.2.1.59
   (R)-3-hydroxy-cis-myristol-7-eoyl-[acyl-carrier protein] → H2O + trans-3-cis-7-myristoleoyl-[acyl-carrier protein]  (cytosol)
   Genes: CU928158_2_1016 or CU928158_2_195

63. enoyl-[acyl-carrier-protein] reductase (NADH) (n-C14:1) (rxn08390_c0), EC 1.3.1.9
   H+ + NADH + trans-3-cis-7-myristoleoyl-[acyl-carrier protein] ⇌ NAD + Tetradecenoyl-ACP  (cytosol)
   Genes: CU928158_2_1570

64. 3-oxoacyl-[acyl-carrier-protein] synthase (n-C16:1) (rxn08000_c0), EC 2.3.1.179, 2.3.1.41
   H+ + Malonyl-acyl-carrierprotein- + Tetradecenoyl-ACP → CO2 + ACP + 3-oxo-cis-palm-9-eoyl-[acyl-carrier protein]  (cytosol)
   Genes: CU928158_2_1733 or CU928158_2_3296 or CU928158_2_777

65. 3-oxoacyl-[acyl-carrier-protein] reductase (n-C16:1) (rxn07991_c0), EC 1.1.1.100
   H+ + NADPH + 3-oxo-cis-palm-9-eoyl-[acyl-carrier protein] ⇌ NADP + (R)-3-hydroxy-cis-palm-9-eoyl-[acyl-carrier protein]  (cytosol)
   Genes: CU928158_2_1735 or CU928158_2_3295

66. 3-hydroxyacyl-[acyl-carrier-protein] dehydratase (n-C16:1) (rxn07978_c0), EC 4.2.1.59
   (R)-3-hydroxy-cis-palm-9-eoyl-[acyl-carrier protein] → H2O + trans-3-cis-9-palmitoleoyl-[acyl-carrier protein]  (cytosol)
   Genes: CU928158_2_1016 or CU928158_2_195

67. enoyl-[acyl-carrier-protein] reductase (NADH) (n-C16:1) (rxn08394_c0), EC 1.3.1.9
   H+ + NADH + trans-3-cis-9-palmitoleoyl-[acyl-carrier protein] ⇌ NAD + Hexadecenoyl-ACP  (cytosol)
   Genes: CU928158_2_1570

68. 3-oxoacyl-[acyl-carrier-protein] synthase (n-C18:1) (rxn08002_c0), EC 2.3.1.179, 2.3.1.41
   H+ + Malonyl-acyl-carrierprotein- + Hexadecenoyl-ACP → CO2 + ACP + 3-oxo-cis-vacc-11-enoyl-[acyl-carrier protein]  (cytosol)
   Genes: CU928158_2_1733 or CU928158_2_3296 or CU928158_2_777

69. 3-oxoacyl-[acyl-carrier-protein] reductase (n-C18:1) (rxn07993_c0), EC 1.1.1.100
   H+ + NADPH + 3-oxo-cis-vacc-11-enoyl-[acyl-carrier protein] ⇌ NADP + (R)-3-hydroxy-cis-vacc-11-enoyl-[acyl-carrier protein]  (cytosol)
   Genes: CU928158_2_1735 or CU928158_2_3295

70. 3-hydroxyacyl-[acyl-carrier-protein] dehydratase (n-C18:1) (rxn07980_c0), EC 4.2.1.59
   (R)-3-hydroxy-cis-vacc-11-enoyl-[acyl-carrier protein] → H2O + trans-3-cis-11-vacceoyl-[acyl-carrier protein]  (cytosol)
   Genes: CU928158_2_1016 or CU928158_2_195

71. enoyl-[acyl-carrier-protein] reductase (NADH) (n-C18:1) (rxn08398_c0), EC 1.3.1.9
   H+ + NADH + trans-3-cis-11-vacceoyl-[acyl-carrier protein] ⇌ NAD + Octadecenoyl-ACP  (cytosol)
   Genes: CU928158_2_1570

72. beta-ketoacyl-ACP synthase (2) (rxn08766_c0), EC 2.3.1.180
   H+ + Acetyl-CoA + Malonyl-acyl-carrierprotein- → CO2 + CoA + Acetoacetyl-ACP  (cytosol)
   Genes: CU928158_2_1737

73. b-ketoacyl synthetase (Iso-C14:0) (rxn13667_c0), EC 2.3.1.179, 2.3.1.41
   12 H+ + 8 NADPH + 4 Malonyl-acyl-carrierprotein- + Iso-C6:0 ACP → 4 H2O + 4 CO2 + 8 NADP + 4 ACP + Iso-C14:0 ACP  (cytosol)
   Genes: CU928158_2_1733 or CU928158_2_3296 or CU928158_2_777

74. b-ketoacyl synthetase (Iso-C15:0) (rxn13668_c0), EC 2.3.1.179, 2.3.1.41
   12 H+ + 8 NADPH + 4 Malonyl-acyl-carrierprotein- + Iso-C7:0 ACP → 4 H2O + 4 CO2 + 8 NADP + 4 ACP + iso-C15:0 ACP  (cytosol)
   Genes: CU928158_2_1733 or CU928158_2_3296 or CU928158_2_777

75. b-ketoacyl synthetase (C15:0) (rxn13669_c0), EC 2.3.1.179, 2.3.1.41
   15 H+ + 10 NADPH + 5 Malonyl-acyl-carrierprotein- + Fatty Acid (n-C5:0 ACP) → 5 H2O + 5 CO2 + 10 NADP + 5 ACP + pentadecanoyl-ACP (n-C15:0ACP)  (cytosol)
   Genes: CU928158_2_1733 or CU928158_2_3296 or CU928158_2_777

76. b-ketoacyl synthetase (Iso-C16:0) (rxn13671_c0), EC 2.3.1.179, 2.3.1.41
   15 H+ + 10 NADPH + 5 Malonyl-acyl-carrierprotein- + Iso-C6:0 ACP → 5 H2O + 5 CO2 + 10 NADP + 5 ACP + Iso-C16:0 ACP  (cytosol)
   Genes: CU928158_2_1733 or CU928158_2_3296 or CU928158_2_777

77. b-ketoacyl synthetase (C17:0) (rxn13673_c0), EC 2.3.1.179, 2.3.1.41
   18 H+ + 12 NADPH + 6 Malonyl-acyl-carrierprotein- + Fatty Acid (n-C5:0 ACP) → 6 H2O + 6 CO2 + 12 NADP + 6 ACP + heptadecanoyl-ACP (n-C17:0ACP)  (cytosol)
   Genes: CU928158_2_1733 or CU928158_2_3296 or CU928158_2_777